Cardiolipin Biosynthesis CL(i-12:0/i-15:0/a-21:0/25:0) (PW412626)

Organism: Homo sapiens
Category: Metabolic

Description
Cardiolipin (CL) is an important component of the inner mitochondrial membrane where it constitutes about 20% of the total lipid composition. It is essential for the optimal function of numerous enzymes that are involved in mitochondrial energy metabolism (Wikipedia). Cardiolipin biosynthesis occurs mainly in the mitochondria, but there also exists an alternative synthesis route for CDP-diacylglycerol that takes place in the endoplasmic reticulum. This second route may supplement this pathway. All membrane-localized enzymes are coloured dark green in the image. First, dihydroxyacetone phosphate (or glycerone phosphate) from glycolysis is used by the cytosolic enzyme glycerol-3-phosphate dehydrogenase [NAD(+)] to synthesize sn-glycerol 3-phosphate. Second, the mitochondrial outer membrane enzyme glycerol-3-phosphate acyltransferase esterifies an acyl-group to the sn-1 position of sn-glycerol 3-phosphate to form 1-acyl-sn-glycerol 3-phosphate (lysophosphatidic acid or LPA). Third, the enzyme 1-acyl-sn-glycerol-3-phosphate acyltransferase converts LPA into phosphatidic acid (PA or 1,2-diacyl-sn-glycerol 3-phosphate) by esterifying an acyl-group to the sn-2 position of the glycerol backbone. PA is then transferred to the inner mitochondrial membrane to continue cardiolipin synthesis. Fourth, magnesium-dependent phosphatidate cytidylyltransferase catalyzes the conversion of PA into CDP-diacylglycerol. Fifth, CDP-diacylglycerol--glycerol-3-phosphate 3-phosphatidyltransferase synthesizes phosphatidylglycerophosphate (PGP). Sixth, phosphatidylglycerophosphatase and protein-tyrosine phosphatase dephosphorylates PGP to form phosphatidylglycerol (PG). Last, cardiolipin synthase catalyzes the synthesis of cardiolipin by transferring a phosphatidyl group from a second CDP-diacylglycerol to PG. It requires a divalent metal cation cofactor.

Proteins
Glycerol-3-phosphate dehydrogenase [NAD(+)], cytoplasmic (GPD1, P21695); 1-Acyl-sn-glycerol-3-phosphate acyltransferase epsilon (AGPAT5, Q9NUQ2); Phosphatidate cytidylyltransferase 2 (CDS2, O95674); CDP-diacylglycerol--glycerol-3-phosphate 3-phosphatidyltransferase, mitochondrial (PGS1, Q32NB8); Phosphatidylglycerophosphatase and protein-tyrosine phosphatase 1 (PTPMT1, Q8WUK0); Cardiolipin synthase (CRLS1, Q9UJA2); Glycerol-3-phosphate acyltransferase

Genes in the diagram
GPAM

Metabolites
CDP-DG(i-12:0/i-15:0); Coenzyme A; Cytidine monophosphate; Cytidine triphosphate; Dihydroxyacetone phosphate; Glycerol 3-phosphate; Hydrogen Ion; Isododecanoyl-CoA; Isopentadecanoyl-CoA; LysoPA(i-12:0/0:0); NAD; NADH; PA(i-12:0/i-15:0); PG(16:0/16:0); PGP(i-12:0/i-15:0); Phosphate; Pyrophosphate; Water

Reactions among these elements
1. Dihydroxyacetone phosphate + NADH => Glycerol 3-phosphate + NAD; catalysed by Glycerol-3-phosphate dehydrogenase [NAD(+)], cytoplasmic (GPD1)
2. Isododecanoyl-CoA + Glycerol 3-phosphate => Coenzyme A + LysoPA(i-12:0/0:0); catalysed by Glycerol-3-phosphate acyltransferase (GPAM)
3. LysoPA(i-12:0/0:0) + Isopentadecanoyl-CoA => PA(i-12:0/i-15:0) + Coenzyme A; catalysed by 1-Acyl-sn-glycerol-3-phosphate acyltransferase epsilon (AGPAT5)
4. Cytidine triphosphate + PA(i-12:0/i-15:0) => Pyrophosphate + CDP-DG(i-12:0/i-15:0); catalysed by Phosphatidate cytidylyltransferase 2 (CDS2)
5. CDP-DG(i-12:0/i-15:0) + Glycerol 3-phosphate => PGP(i-12:0/i-15:0) + Cytidine monophosphate; catalysed by CDP-diacylglycerol--glycerol-3-phosphate 3-phosphatidyltransferase, mitochondrial (PGS1)

References
PMID 16678169, PMID 21173190, PMID 22409430, PMID 16460752